Linoleic acid metabolism in Sulfuricurvum kujiense (strain ATCC BAA-921 / DSM 16994 / JCM 11577 / YK-1)
Subsystem of Path2Models BMID000000141761, a genome-scale metabolic model of Sulfuricurvum kujiense (strain ATCC BAA-921 / DSM 16994 / JCM 11577 / YK-1). It holds 2 reactions and 2 genes.
The model assigns no subsystems; reactions are grouped by the KEGG pathway of their KEGG reaction, so a group may be only a fragment of its pathway. Arrows are two-way because the pipeline did not curate directions.

- H(+) + NADH(2-) + 13-KODE ⇌ NAD(+) + 13(S)-HODE in the intracellular. 13-HODE:NAD+ oxidoreductase, encoded by Sulku_1788. KEGG R07058.
- linoleate + 1-acylglycerophosphocholine ⇌ a 1,2-diacyl-sn-glycero-3-phosphocholine + H2O in the intracellular. Phosphatidylcholine 2-acylhydrolase (EC 3.1.1.4), encoded by Sulku_2659. KEGG R07064.

Genes: Sulku_1788, Sulku_2659